Oscillatoria-nigro-viridis (paromita98/RECONSTRUCTION-OF-GENOME-SCALE-METABOLIC-MODEL): NAD phosphorylation and transhydrogenation
Organism: an organism or community that the file does not name
8 reactions and 4 genes.

reaction | equation | compartment | EC | gene rule | PMID
ATP:NAD+ 2'-phosphotransferase | ATP + NAD => H+ + ADP + NADP | cytosol | 2.7.1.23 | NC_019729_1_443612_442704 or NC_019729_1_498710_499624 | -
NAD(P) transhydrogenase (periplasm) | NADH [cytosol] + NADP [cytosol] + 2 H+ [extracellular space] => 2 H+ [cytosol] + NAD [cytosol] + NADPH [cytosol] | several | 7.1.1.1, 1.6.1.5 | NC_019729_1_963086_964201 and NC_019729_1_964830_966161 | -
NAD kinase (GTP) | NAD + GTP => H+ + NADP + GDP | cytosol | 2.7.1.23 | NC_019729_1_443612_442704 or NC_019729_1_498710_499624 | -
NAD kinase (dATP) | NAD + dATP => H+ + NADP + dADP | cytosol | 2.7.1.23 | NC_019729_1_443612_442704 or NC_019729_1_498710_499624 | -
NAD kinase (dGTP) | NAD + dGTP => H+ + NADP + dGDP | cytosol | 2.7.1.23 | NC_019729_1_443612_442704 or NC_019729_1_498710_499624 | -
NAD kinase (dCTP) | NAD + dCTP => H+ + NADP + dCDP | cytosol | 2.7.1.23 | NC_019729_1_443612_442704 or NC_019729_1_498710_499624 | -
NAD kinase (dTTP) | NAD + TTP => H+ + NADP + dTDP | cytosol | 2.7.1.23 | NC_019729_1_443612_442704 or NC_019729_1_498710_499624 | -
TRANS-RXN0-277.cp | NADH [cytosol] + NADP [cytosol] + H+ [extracellular space] => H+ [cytosol] + NAD [cytosol] + NADPH [cytosol] | several | 7.1.1.1, 1.6.1.5 | NC_019729_1_963086_964201 and NC_019729_1_964830_966161 | -